Aminoacyl-tRNA biosynthesis in Wolbachia sp. subsp. Brugia malayi (strain TRS)
Subsystem of Path2Models BMID000000141704, a genome-scale metabolic model of Wolbachia sp. subsp. Brugia malayi (strain TRS). It holds 26 reactions and 49 genes.
The model assigns no subsystems; reactions are grouped by the KEGG pathway of their KEGG reaction, so a group may be only a fragment of its pathway. Arrows are two-way because the pipeline did not curate directions.

- (6S)-5,6,7,8-tetrahydrofolate + N-formylmethionyl-tRNA(fMet) ⇌ 10-formyltetrahydrofolate(2-) + Met-tRNA(Met) in the intracellular. 10-Formyltetrahydrofolate:L-methionyl-tRNA N-formyltransferase (EC 2.1.2.9), encoded by Wbm0656.
- H(+) + diphosphate(3-) + AMP + Met-tRNA(Met) ⇌ ATP + L-methionine zwitterion + tRNA(Met) in the intracellular. L-Methionine:tRNAMet ligase (AMP-forming) (EC 6.1.1.10), encoded by Wbm0196 or MetaCyc_GH18_228_MONOMER.
- H(+) + ATP + L-cysteine zwitterion + tRNA(Cys) ⇌ diphosphate(3-) + AMP + L-cysteinyl-tRNA(Cys) in the intracellular. L-Cysteine:tRNA(Cys) ligase (AMP-forming) (EC 6.1.1.16), encoded by Wbm0680 or MetaCyc_GH18_788_MONOMER.
- ATP + L-glutamate + tRNA(Glu) ⇌ diphosphate(3-) + AMP + L-glutamyl-tRNA(Glu) in the intracellular. L-glutamate:tRNA(Glu) ligase (AMP-forming) (EC 6.1.1.17, 6.1.1.24), encoded by Wbm0445 or Wbm0453 or MetaCyc_GH18_517_MONOMER or MetaCyc_GH18_508_MONOMER.
- H2O + ATP + L-glutamine zwitterion + L-glutamyl-tRNA(Glu) ⇌ 2 H(+) + ADP + L-glutamate + Gln-tRNA(Gln) + phosphate in the intracellular. Glu-tRNA(Gln):L-glutamine amido-ligase(ADP-forming) (EC 6.3.5.7), encoded by Wbm0102 or Wbm0704 or Wbm0763 or MetaCyc_GH18_120_MONOMER or MetaCyc_GH18_818_MONOMER or MetaCyc_GH18_887_MONOMER.
- H(+) + diphosphate(3-) + AMP + Gln-tRNA(Gln) ⇌ ATP + L-glutamine zwitterion + tRNA(Gln) in the intracellular. L-Glutamine:tRNA(Gln) ligase (AMP-forming) (EC 6.1.1.18), no gene assigned.
- H2O + ATP + L-glutamine zwitterion + L-aspartyl-tRNA(Asn) ⇌ 2 H(+) + ADP + L-glutamate + Asn-tRNA(Asn) + phosphate in the intracellular. Asp-tRNA(Asn):L-glutamine amido-ligase (ADP-forming) (EC 6.3.5.6), encoded by Wbm0102 or Wbm0704 or Wbm0763 or MetaCyc_GH18_120_MONOMER.
- H(+) + diphosphate(3-) + AMP + Asn-tRNA(Asn) ⇌ L-asparagine zwitterion + ATP + tRNA(Asn) in the intracellular. L-Asparagine:tRNA(Asn) ligase (AMP-forming) (EC 6.1.1.22), no gene assigned.
- ATP + L-aspartate(1-) + tRNA(Asn) ⇌ diphosphate(3-) + AMP + L-aspartyl-tRNA(Asn) in the intracellular. L-Aspartate:tRNAAsp ligase (AMP-forming) (EC 6.1.1.-, 6.1.1.23), no gene assigned.
- ATP + L-aspartate(1-) + tRNA(Asp) ⇌ diphosphate(3-) + AMP + L-aspartyl-tRNA(Asn) in the intracellular. L-Aspartate:tRNA(Asp) ligase (AMP-forming) (EC 6.1.1.12, 6.1.1.23), encoded by Wbm0012 or MetaCyc_GH18_17_MONOMER.
- H(+) + diphosphate(3-) + AMP + L-isoleucyl-tRNA(Ile) ⇌ L-isoleucine zwitterion + ATP + tRNA(Ile) in the intracellular. L-Isoleucine:tRNA(Ile) ligase (AMP-forming) (EC 6.1.1.5), encoded by Wbm0363 or MetaCyc_GH18_409_MONOMER.
- H(+) + diphosphate(3-) + AMP + L-histidyl-tRNA(His) ⇌ L-histidine zwitterion + ATP + tRNA(His) in the intracellular. L-Histidine:tRNA(His) ligase (AMP-forming) (EC 6.1.1.21), encoded by Wbm0412 or MetaCyc_GH18_471_MONOMER.
- H(+) + diphosphate(3-) + AMP + L-phenylalanyl-tRNA(Phe) ⇌ ATP + tRNA(Phe) + L-phenylalanine in the intracellular. L-Phenylalanine:tRNA(Ala) ligase (AMP-forming) (EC 6.1.1.20), encoded by Wbm0087 or Wbm0461 or MetaCyc_GH18_99_MONOMER or MetaCyc_GH18_526_MONOMER.
- 2 H(+) + diphosphate(3-) + AMP + Arg-tRNA(Arg) ⇌ ATP + L-argininium(1+) + tRNA(Arg) in the intracellular. L-Arginine:tRNA(Arg) ligase (AMP-forming) (EC 6.1.1.19), encoded by Wbm0205 or MetaCyc_GH18_240_MONOMER.
- H(+) + diphosphate(3-) + AMP + glycyl-tRNA(Gly) ⇌ glycine + ATP + tRNA(Gly) in the intracellular. glycine:tRNA(Gly) ligase (AMP-forming) (EC 6.1.1.14), encoded by Wbm0370 or Wbm0371 or MetaCyc_GH18_417_MONOMER or MetaCyc_GH18_416_MONOMER.
- H(+) + diphosphate(3-) + AMP + L-seryl-tRNA(Ser) ⇌ ATP + L-serine + tRNA(Ser) in the intracellular. L-Serine:tRNA(Ser) ligase (AMP-forming) (EC 6.1.1.11), encoded by Wbm0464 or MetaCyc_GH18_529_MONOMER.
- H(+) + ATP + L-serine + tRNA(Sec) ⇌ diphosphate(3-) + AMP + L-seryl-tRNA(Sec) in the intracellular. L-serine:tRNASec ligase (AMP-forming) (EC 6.1.1.11), encoded by Wbm0464 or MetaCyc_GH18_529_MONOMER.
- H(+) + diphosphate(3-) + AMP + L-valyl-tRNA(Val) ⇌ L-valine zwitterion + ATP + tRNA(Val) in the intracellular. L-Valine:tRNAVal ligase (AMP-forming) (EC 6.1.1.9), encoded by Wbm0786 or MetaCyc_GH18_913_MONOMER.
- H(+) + diphosphate(3-) + AMP + Ala-tRNA(Ala) ⇌ ATP + L-alanine zwitterion + tRNA(Ala) in the intracellular. L-Alanine:tRNA(Ala) ligase (AMP-forming) (EC 6.1.1.7), encoded by Wbm0361 or MetaCyc_GH18_407_MONOMER.
- H(+) + ATP + L-lysinium(1+) + MNXM95609 ⇌ diphosphate(3-) + AMP + L-lysyl-tRNA(Lys) in the intracellular. L-Lysine:tRNALys ligase (AMP-forming) (EC 6.1.1.6), encoded by Wbm0799 or MetaCyc_GH18_926_MONOMER.
- H(+) + diphosphate(3-) + AMP + Leu-tRNA(Leu) ⇌ L-leucine zwitterion + ATP + tRNA(Leu) in the intracellular. L-Leucine:tRNA(Leu) ligase (AMP-forming) (EC 6.1.1.4), encoded by Wbm0605 or MetaCyc_GH18_700_MONOMER.
- H(+) + diphosphate(3-) + AMP + L-threonyl-tRNA(Thr) ⇌ L-threonine zwitterion + ATP + tRNA(Thr) in the intracellular. L-Threonine:tRNA(Thr) ligase (AMP-forming) (EC 6.1.1.3), encoded by Wbm0472 or MetaCyc_GH18_538_MONOMER.
- H(+) + diphosphate(3-) + AMP + L-tryptophyl-tRNA(Trp) ⇌ ATP + tRNA(Trp) + L-tryptophan zwitterion in the intracellular. L-Tryptophan -tRNA(Trp) ligase (AMP-forming) (EC 6.1.1.2), encoded by Wbm0534 or MetaCyc_GH18_610_MONOMER.
- H(+) + diphosphate(3-) + AMP + L-tyrosyl-tRNA(Tyr) ⇌ ATP + L-tyrosine zwitterion + tRNA(Tyr) in the intracellular. L-Tyrosine:tRNA(Tyr) ligase (AMP-forming) (EC 6.1.1.1), encoded by Wbm0248 or MetaCyc_GH18_284_MONOMER.
- H(+) + diphosphate(3-) + AMP + L-prolyl-tRNA(Pro) ⇌ L-proline + ATP + tRNA(Pro) in the intracellular. L-proline:tRNA(Pro) ligase (AMP-forming) (EC 6.1.1.15), encoded by Wbm0077 or MetaCyc_GH18_89_MONOMER.
- H(+) + ATP + tRNA(Gln) + L-glutamate ⇌ diphosphate(3-) + AMP + L-glutamyl-tRNA(Glu) in the intracellular. L-Glutamate:tRNA(Gln) ligase (AMP-forming) (EC 6.1.1.24), no gene assigned.